One subsystem of AGORA2 Treponema vincentii ATCC 35580, a genome-scale metabolic model of Treponema vincentii ATCC 35580, version 2.01: 12 reactions and 5 genes.

reaction | equation | compartment | EC | gene rule | PMID
2-hydroxyglutarate dehydrogenase | 2-Oxoglutarate + H+ + NADH <=> 2-hydroxyglutarate + NAD+ | cytosol | 1.1.99.2 | - | -
(E)-Glutaconate CoA-transferase (2-hydroxyglutarate) | 2-hydroxyglutarate + Acetyl-CoA + H+ <=> 2-hydroxyglutaryl-CoA + Acetate | cytosol | 2.8.3.12 | - | -
2-hydroxyglutaryl-CoA dehydratase | 2-hydroxyglutaryl-CoA => Glutaconoyl-CoA + H2O | cytosol | - | - | -
Glutaconyl-CoA decarboxylase, periplasmatic | Glutaconoyl-CoA [cytosol] + Sodium [cytosol] => crotonoyl-CoA(4-) [cytosol] + CO2 [cytosol] + Sodium [periplasm] | several | - | - | -
Vinylacetyl-CoA delta3-delta2-isomerase | 3-Butenoyl-CoA <=> crotonoyl-CoA(4-) | cytosol | 5.3.3.3 | TREVI0001_RS05200 | -
acyl-CoA dehydrogenase (butanoyl-CoA) | crotonoyl-CoA(4-) + H+ + NADH <=> Butanoyl-CoA + NAD+ | cytosol | 1.3.8.1 | TREVI0001_RS08230 or TREVI0001_RS01690 or TREVI0001_RS08225 | -
Butanal:NAD+ oxidoreductase | Butanal + CoA + NAD+ <=> Butanoyl-CoA + H+ + NADH | cytosol | 1.2.1.10, 1.2.1.57, 1.2.1.87 | - | -
Butyryl-CoA:acetate CoA-transferase | Acetate + Butanoyl-CoA => Acetyl-CoA + Butyrate | cytosol | 2.8.3.8 | - | -
(E)-Glutaconate CoA-transferase (glutarate) | Acetyl-CoA + Glutarate <=> Acetate + glutaryl-CoA(5-) | cytosol | 2.8.3.12 | - | -
Glutaryl-CoA dehydrogenase | FAD + glutaryl-CoA(5-) + H+ => FADH2 + Glutaconoyl-CoA | cytosol | 1.3.99.32 | - | -
3-hydroxybutyryl-CoA dehydratase | 4-Hydroxybutyryl-CoA <=> 3-Butenoyl-CoA + H2O | cytosol | 4.2.1.55 | TREVI0001_RS05200 | -
acetoacetyl-CoA reductase reversible | Acetoacetyl-CoA + H+ + NADPH => (S)-3-hydroxybutanoyl-CoA(4-) + NADP+ | cytosol | - | TREVI0001_RS06685 | -

Subsystem: Butanoate metabolism